Bacteroides_plebeius_DSM_17135_SEED_model (LuisSoares/MMinte): Riboflavin metabolism
Organism: Phocaeicola plebeius DSM 17135
9 reactions and 6 genes.
The model file names no subsystems; reactions are grouped by the subsystem or pathway that their identifiers have in BiGG, VMH, KEGG or MetaCyc, so a group may be only a fragment of its pathway.

- D-Ribulose5-phosphate => Formate + H+ + 3-4-dihydroxy-2-butanone4-phosphate in the cytosol_0. D ribulose 5 phosphate formate lyase L 3 4 dihydroxybutan 2 one 4 phosphate forming (EC 4.1.99.12), encoded by fig|484018.6.peg.26 and fig|484018.6.peg.26.
- 4--1-D-Ribitylamino-5-aminouracil + 3-4-dihydroxy-2-butanone4-phosphate <=> 2 H2O + Phosphate + H+ + 6-7-Dimethyl-8--1-D-ribityllumazine in the cytosol_0. 5 amino 6 D ribitylaminouracil butanedionetransferase (EC 2.5.1.78), encoded by fig|484018.6.peg.1722.
- H+ + 2 6-7-Dimethyl-8--1-D-ribityllumazine => Riboflavin + 4--1-D-Ribitylamino-5-aminouracil in the cytosol_0. 6 7 Dimethyl 8 1 D ribityllumazine 6 7 dimethyl 8 1 D ribityllumazine 2 3 butanediyltransferase (EC 2.5.1.9), encoded by fig|484018.6.peg.1993.
- ATP + Riboflavin <=> ADP + FMN + H+ in the cytosol_0. ATP:riboflavin 5'-phosphotransferase (EC 2.7.1.26), encoded by fig|484018.6.peg.883 and fig|484018.6.peg.883.
- ATP + FMN => PPi + FAD in the cytosol_0. ATP:FMN adenylyltransferase (EC 2.7.7.2), encoded by fig|484018.6.peg.883 and fig|484018.6.peg.883.
- 3 H2O + GTP => PPi + Formate + 3 H+ + 2,5-Diamino-6-(5'-phosphoribosylamino)-4-pyrimidineone in the cytosol_0. GTP 7 8 8 9 dihydrolase diphosphate forming (EC 3.5.4.25), encoded by fig|484018.6.peg.26.
- H2O + H+ + 2,5-Diamino-6-(5'-phosphoribosylamino)-4-pyrimidineone => NH3 + 5-Amino-6--5-phosphoribosylaminouracil in the cytosol_0. 2 5 Diamino 6 hydroxy 4 5 phosphoribosylamino pyrimidine 2 aminohydrolase (EC 3.5.4.26), encoded by (fig|484018.6.peg.829 and fig|484018.6.peg.829) or fig|484018.6.peg.2188.
- NADP + 5-Amino-6--5-phosphoribitylaminouracil <=> NADPH + H+ + 5-Amino-6--5-phosphoribosylaminouracil in the cytosol_0. 5-amino-6-(5-phosphoribitylamino)uracil:NADP+ 1'-oxidoreductase (EC 1.1.1.193), encoded by fig|484018.6.peg.829 or fig|484018.6.peg.829.
- H2O + 5-Amino-6--5-phosphoribitylaminouracil => 4--1-D-Ribitylamino-5-aminouracil + Phosphate in the cytosol_0. pyrimidine phosphatase (EC 3.1.3.-, 3.1.3.104), encoded by unknown gene.